Cardiolipin Biosynthesis CL(12:0/a-17:0/20:0/22:0) (SMP0192437)

Organism: Homo sapiens
Category: Metabolite Pathway / Metabolic

Reactions among these elements
1. Dihydroxyacetone phosphate + NADH => Glycerol 3-phosphate + NAD; enzyme: Glycerol-3-phosphate dehydrogenase [NAD(+)], cytoplasmic (GPD1)
2. Lauroyl-CoA + Glycerol 3-phosphate => Coenzyme A + LysoPA(12:0/0:0); enzyme: Glycerol-3-phosphate acyltransferase (GPAM), glycerol-3-phosphate acyltransferase

Proteins
Glycerol-3-phosphate dehydrogenase [NAD(+)], cytoplasmic (GPD1, P21695); 1-Acyl-sn-glycerol-3-phosphate acyltransferase epsilon (AGPAT5, Q9NUQ2); Phosphatidate cytidylyltransferase 2 (CDS2, O95674); CDP-diacylglycerol--glycerol-3-phosphate 3-phosphatidyltransferase, mitochondrial (PGS1, Q32NB8); Phosphatidylglycerophosphatase and protein-tyrosine phosphatase 1 (PTPMT1, Q8WUK0); Cardiolipin synthase (CRLS1, Q9UJA2); Glycerol-3-phosphate acyltransferase

Genes in the diagram
GPAM

Metabolites
Anteisoheptadecanoyl-CoA; CDP-DG(20:0/22:0); Coenzyme A; Cytidine monophosphate; Cytidine triphosphate; Dihydroxyacetone phosphate; Glycerol 3-phosphate; Hydrogen Ion; Lauroyl-CoA; LysoPA(12:0/0:0); NAD; NADH; PG(16:0/16:0); Phosphate; Pyrophosphate; Water

Summary
Cardiolipin (CL) is an important component of the inner mitochondrial membrane where it constitutes about 20% of the total lipid composition. It is essential for the optimal function of numerous enzymes that are involved in mitochondrial energy metabolism (Wikipedia). Cardiolipin biosynthesis occurs mainly in the mitochondria, but there also exists an alternative synthesis route for CDP-diacylglycerol that takes place in the endoplasmic reticulum. This second route may supplement this pathway. All membrane-localized enzymes are coloured dark green in the image. First, dihydroxyacetone phosphate (or glycerone phosphate) from glycolysis is used by the cytosolic enzyme glycerol-3-phosphate dehydrogenase [NAD(+)] to synthesize sn-glycerol 3-phosphate. Second, the mitochondrial outer membrane enzyme glycerol-3-phosphate acyltransferase esterifies an acyl-group to the sn-1 position of sn-glycerol 3-phosphate to form 1-acyl-sn-glycerol 3-phosphate (lysophosphatidic acid or LPA). Third, the enzyme 1-acyl-sn-glycerol-3-phosphate acyltransferase converts LPA into phosphatidic acid (PA or 1,2-diacyl-sn-glycerol 3-phosphate) by esterifying an acyl-group to the sn-2 position of the glycerol backbone. PA is then transferred to the inner mitochondrial membrane to continue cardiolipin synthesis. Fourth, magnesium-dependent phosphatidate cytidylyltransferase catalyzes the conversion of PA into CDP-diacylglycerol. Fifth, CDP-diacylglycerol--glycerol-3-phosphate 3-phosphatidyltransferase synthesizes phosphatidylglycerophosphate (PGP). Sixth, phosphatidylglycerophosphatase and protein-tyrosine phosphatase dephosphorylates PGP to form phosphatidylglycerol (PG). Last, cardiolipin synthase catalyzes the synthesis of cardiolipin by transferring a phosphatidyl group from a second CDP-diacylglycerol to PG. It requires a divalent metal cation cofactor.

References
PMID 16678169, PMID 21173190, PMID 22409430, PMID 18238778, PMID 24549054, PMID 7772607, PMID 14702039, PMID 17974005